AGORA2 Acinetobacter baumannii Naval 78: Tryptophan metabolism
Organism: Acinetobacter baumannii Naval 78
11 reactions and 21 genes.

1. Acetyl Coenzyme A C-Acetyltransferase, EC 2.3.1.9
   2 Acetyl-CoA ⇌ Acetoacetyl-CoA + Coenzyme A  (cytosol)
   Genes: (ACINNAV78_RS11960 or ACINNAV78_RS15370 or ACINNAV78_RS14000 or ACINNAV78_RS14045 or ACINNAV78_RS17935) or (ACINNAV78_RS05410 or ACINNAV78_RS17935 or ACINNAV78_RS22990 or ACINNAV78_RS14000 or ACINNAV78_RS14045 or ACINNAV78_RS15370 or ACINNAV78_RS11960 or ACINNAV78_RS05215)

2. anthranilate synthase, EC 4.1.3.27
   chorismate + L-glutamine → anthranilate + L-glutamate + proton + Pyruvate  (cytosol)
   Genes: 903936.3.1226_1.peg or 903936.3.1889_2.peg

3. anthranilate phosphoribosyltransferase, EC 2.4.2.18
   anthranilate + 5-Phospho-alpha-D-ribose 1-diphosphate → Diphosphate + N-(5-Phospho-D-ribosyl)anthranilate  (cytosol)
   Genes: 903936.3.1886_5.peg

4. phosphoribosylanthranilate isomerase, EC 5.3.1.24
   N-(5-Phospho-D-ribosyl)anthranilate ⇌ 1-(2-Carboxyphenylamino)-1-deoxy-D-ribulose 5-phosphate  (cytosol)
   Genes: 903936.3.1844_6.peg

5. indole-3-glycerol-phosphate synthase, EC 4.1.1.48
   1-(2-Carboxyphenylamino)-1-deoxy-D-ribulose 5-phosphate + proton → C-(3-Indolyl)-glycerol 3-phosphate + Carbon dioxide + Water  (cytosol)
   Genes: 903936.3.1885_9.peg

6. tryptophan synthase (indoleglycerol phosphate), EC 4.2.1.20
   C-(3-Indolyl)-glycerol 3-phosphate + L-serine → Glyceraldehyde 3-phosphate + Water + L-tryptophan  (cytosol)
   Genes: 903936.3.1837_10.peg or 903936.3.1843_11.peg

7. (1S,2R)-1-C-(indol-3-yl)glycerol 3-phosphate, EC 4.2.1.20
   C-(3-Indolyl)-glycerol 3-phosphate ⇌ Glyceraldehyde 3-phosphate + Indole  (cytosol)
   Genes: ACINNAV78_RS14150 and ACINNAV78_RS14125

8. tryptophan synthase (indole), EC 4.2.1.122, 4.2.1.20
   Indole + L-serine → Water + L-tryptophan  (cytosol)
   Genes: ACINNAV78_RS14150 and ACINNAV78_RS14125

9. anthranilate synthase 2, EC 4.1.3.27
   chorismate + Ammonium → anthranilate + Water + proton + Pyruvate  (cytosol)
   Genes: ACINNAV78_RS11075 and ACINNAV78_RS14385

10. N-Formyl-L-Kynurenine Amidohydrolase, EC 3.5.1.9
   N-formyl-L-kynurenine + Water → L-kynurenine + Formate + proton  (cytosol)
   Genes: ACINNAV78_RS06845

11. 3-Hydroxy-L-Kynurenine Hydrolase, EC 3.7.1.3
   Water + 3-hydroxy-L-kynurenine → 3-hydroxyanthranilate + L-alanine  (cytosol)
   Genes: ACINNAV78_RS06855

Genes: ACINNAV78_RS11960, ACINNAV78_RS15370, ACINNAV78_RS14000, ACINNAV78_RS14045, ACINNAV78_RS17935, ACINNAV78_RS05410, ACINNAV78_RS22990, ACINNAV78_RS05215, 903936.3.1886_5.peg, 903936.3.1226_1.peg, 903936.3.1889_2.peg, ACINNAV78_RS11075, ACINNAV78_RS14385, ACINNAV78_RS06845, ACINNAV78_RS06855, 903936.3.1885_9.peg, 903936.3.1844_6.peg, 903936.3.1837_10.peg, 903936.3.1843_11.peg, ACINNAV78_RS14150, ACINNAV78_RS14125